Folate biosynthesis in Pseudomonas aeruginosa
Subsystem of Pseudomonas_aeruginosa_S86968_SEED_model (liaochen1988/Source_code_for_Pseudomonas_Metabolomics_Paper), a genome-scale metabolic model of Pseudomonas aeruginosa. It holds 13 reactions and 13 genes.
The model file names no subsystems; reactions are grouped by the subsystem or pathway that their identifiers have in BiGG, VMH, KEGG or MetaCyc, so a group may be only a fragment of its pathway.

reaction | equation | compartment | EC | gene rule | PMID
chorismate:L-glutamine aminotransferase | L-Glutamine + Chorismate <-> L-Glutamate + ADC | cytosol_0 | 2.6.1.85 | fig|287.6631.peg.681 or fig|287.6631.peg.681 or fig|287.6631.peg.3618 | -
7,8-dihydropteroate:L-glutamate ligase (ADP-forming) | ATP + L-Glutamate + Dihydropteroate -> ADP + Phosphate + H+ + Dihydrofolate | cytosol_0 | 6.3.2.12, 6.3.2.17 | fig|287.6631.peg.2017 and fig|287.6631.peg.2017 | -
Tetrahydrofolate:L-glutamate gamma-ligase (ADP-forming) | ATP + L-Glutamate + Tetrahydrofolate -> ADP + Phosphate + H+ + THF-L-glutamate | cytosol_0 | 6.3.2.17 | fig|287.6631.peg.2017 and fig|287.6631.peg.2017 | -
4-amino-4-deoxychorismate pyruvate-lyase | ADC -> Pyruvate + H+ + ABEE | cytosol_0 | 4.1.3.38 | fig|287.6631.peg.2180 | -
2 amino 4 hydroxy 6 hydroxymethyl 7 8 dihydropteridine diphosphate 4 aminobenzoate 2 amino 4 hydroxydihydropteridine 6 methenyltransferase | ABEE + 2-Amino-4-hydroxy-6-hydroxymethyl-7-8-dihydropteridinediphosphate -> PPi + H+ + Dihydropteroate | cytosol_0 | 2.5.1.15 | fig|287.6631.peg.5659 or fig|287.6631.peg.1970 | -
2 amino 4 hydroxy 6 hydroxymethyl 7 8 dihydropteridine 4 aminobenzoate 2 amino 4 hydroxydihydropteridine 6 methenyltransferase | ABEE + 6-hydroxymethyl dihydropterin <-> H2O + Dihydropteroate | cytosol_0 | 2.5.1.15 | fig|287.6631.peg.5659 or fig|287.6631.peg.1970 | -
GTP 8 9 hydrolase | H2O + GTP -> Formamidopyrimidine nucleoside triphosphate | cytosol_0 | 3.5.4.16 | (fig|287.6631.peg.1672 or fig|287.6631.peg.3705) or fig|287.6631.peg.6546 | -
formamidopyrimidine nucleoside triphosphate amidohydrolase | H2O + Formamidopyrimidine nucleoside triphosphate <-> Formate + H+ + 2,5-Diaminopyrimidine nucleoside triphosphate | cytosol_0 | 3.5.4.16 | (fig|287.6631.peg.3705 or fig|287.6631.peg.1672) or fig|287.6631.peg.6546 | -
2 5 Diaminopyrimidine nucleoside triphosphate mutase | 2,5-Diaminopyrimidine nucleoside triphosphate <-> 2,5-Diamino-6-(5'-triphosphoryl-3',4'-trihydroxy-2'-oxopentyl)- amino-4-oxopyrimidine | cytosol_0 | 3.5.4.16 | (fig|287.6631.peg.1672 or fig|287.6631.peg.3705) or fig|287.6631.peg.6546 | -
2 Amino 4 hydroxy 6 erythro 1 2 3 trihydroxypropyl dihydropteridine triphosphate hydrolase | 2,5-Diamino-6-(5'-triphosphoryl-3',4'-trihydroxy-2'-oxopentyl)- amino-4-oxopyrimidine -> H2O + 7,8-Dihydroneopterin 3'-triphosphate | cytosol_0 | 3.5.4.16 | (fig|287.6631.peg.1672 or fig|287.6631.peg.3705) or fig|287.6631.peg.6546 | -
2 Amino 4 hydroxy 6 erythro 1 2 3 trihydroxypropyl dihydropteridine triphosphate phosphohydrolase alkaline optimum | 3 H2O + 7,8-Dihydroneopterin 3'-triphosphate -> 3 Phosphate + 3 H+ + Dihydroneopterin | cytosol_0 | 3.1.3.1 | fig|287.6631.peg.1832 | -
2 amino 4 hydroxy 6 D erythro 1 2 3 trihydroxypropyl 7 8 dihydropteridine glycolaldehyde lyase | Dihydroneopterin <-> Glycolaldehyde + 6-hydroxymethyl dihydropterin | cytosol_0 | 4.1.2.25 | fig|287.6631.peg.630 | -
ATP 2 amino 4 hydroxy 6 hydroxymethyl 7 8 dihydropteridine 6 pyrophosphotransferase | ATP + 6-hydroxymethyl dihydropterin <-> AMP + H+ + 2-Amino-4-hydroxy-6-hydroxymethyl-7-8-dihydropteridinediphosphate | cytosol_0 | 2.7.6.3 | fig|287.6631.peg.631 or fig|287.6631.peg.5637 | -